One subsystem of Path2Models BMID000000140516, a genome-scale metabolic model of Cellvibrio gilvus (strain ATCC 13127 / NRRL B-14078): 10 reactions and 11 genes.
The model assigns no subsystems; reactions are grouped by the KEGG pathway of their KEGG reaction, so a group may be only a fragment of its pathway. Arrows are two-way because the pipeline did not curate directions.

reaction | equation | compartment | EC | gene rule | PMID
1-(5-phospho-D-ribosyl)-ATP:diphosphate phospho-alpha-D-ribosyl-transferase | ATP + 5-phosphoribosyl diphosphate <=> diphosphate(3-) + 1-(5-phospho-D-ribosyl)-ATP | intracellular | 2.4.2.17 | Celgi_1762 | -
Phosphoribosyl-ATP pyrophosphohydrolase | H(+) + diphosphate(3-) + 1-(5-phosphoribosyl)-5'-AMP <=> 1-(5-phospho-D-ribosyl)-ATP + H2O | intracellular | 3.6.1.31 | Celgi_1763 | -
5-Amino-2-oxopentanoate:2-oxoglutarate aminotransferase | 3-(imidazol-4-yl)-2-oxopropyl phosphate(2-) + L-glutamate <=> L-histidinol phosphate(1-) + 2-oxoglutarate | intracellular | 2.6.1.9 | Celgi_1981 or Celgi_3092 | -
L-Histidinol-phosphate phosphohydrolase | L-histidinol(1+) + phosphate <=> L-histidinol phosphate(1-) + H2O | intracellular | 3.1.3.15 | Celgi_2349 | -
D-erythro-1-(Imidazol-4-yl)glycerol 3-phosphate hydro-lyase | 3-(imidazol-4-yl)-2-oxopropyl phosphate(2-) + H2O <=> D-erythro-1-(imidazol-4-yl)glycerol 3-phosphate(2-) | intracellular | 4.2.1.19 | Celgi_1980 | -
R04558 | H(+) + D-erythro-1-(imidazol-4-yl)glycerol 3-phosphate(2-) + 5-amino-1-(5-phospho-D-ribosyl)imidazole-4-carboxamide(2-) + L-glutamate <=> 5-[(5-phospho-1-deoxy-D-ribulos-1-ylimino)methylamino]-1-(5-phospho-D-ribosyl)imidazole-4-carboxamide + L-glutamine zwitterion | intracellular | 2.4.2.-, 4.1.3.- | Celgi_1832 or Celgi_1976 | -
N-(5'-Phospho-D-ribosylformimino)-5-amino-1- (5''-phospho-D-ribosyl)-4-imidazolecarboxamide ketol-isomerase | 1-(5-phospho-D-ribosyl)-5-[(5-phospho-D-ribosylamino)methylideneamino]imidazole-4-carboxamide(4-) <=> 5-[(5-phospho-1-deoxy-D-ribulos-1-ylimino)methylamino]-1-(5-phospho-D-ribosyl)imidazole-4-carboxamide | intracellular | 5.3.1.16 | Celgi_1975 | -
1-(5-phospho-D-ribosyl)-AMP 1,6-hydrolase | 1-(5-phospho-D-ribosyl)-5-[(5-phospho-D-ribosylamino)methylideneamino]imidazole-4-carboxamide(4-) <=> 1-(5-phosphoribosyl)-5'-AMP + H2O | intracellular | 3.5.4.19 | Celgi_1828 | -
L-histidinal:NAD+ oxidoreductase | H2O + L-histidinal + NAD(+) <=> 2 H(+) + NADH(2-) + L-histidine zwitterion | intracellular | 1.1.1.23 | Celgi_1982 | -
L-Histidinol:NAD+ oxidoreductase | H(+) + NADH(2-) + L-histidinal <=> L-histidinol(1+) + NAD(+) | intracellular | 1.1.1.23 | Celgi_1982 | -

Subsystem: Histidine metabolism